One subsystem of UTI89 (AuReMe/MeneVal), a genome-scale metabolic model of an organism or community that the file does not name: 29 reactions and 8 genes.

1. long chain fatty acid CoA-ligase
   CoA + ATP + laurate → lauroyl-CoA + diphosphate + AMP  (cytosol)
   Genes: (UTI89_C1999) or (UTI89_C2907)

2. acetoacetyl-[acyl-carrier protein] reductase
   an acetoacetyl-[acp] + NADPH + H+ → a (3R)-3-hydroxybutanoyl-[acp] + NADP+  (cytosol)
   Genes: UTI89_C1218

3. (3R)-3-hydroxybutanoyl-[acyl-carrier-protein] hydratase
   a (3R)-3-hydroxybutanoyl-[acp] → H2O + a (2E)-but-2-enoyl-[acp]  (cytosol)
   Genes: UTI89_C1019

4. crotonyl-[acp] reductase
   a (2E)-but-2-enoyl-[acp] + NADH + H+ → a butanoyl-[acp] + NAD+  (cytosol)
   Genes: UTI89_C1561

5. 3-oxo-hexanoyl-[acyl-carrier protein] synthase
   a butanoyl-[acp] + a malonyl-[acp] + H+ → a 3-oxohexanoyl-[acp] + CO2 + a soluble [acyl-carrier protein]  (cytosol)
   Genes: (UTI89_C1216) or (UTI89_C1221) or (UTI89_C2608)

6. 3-hydroxyhexanoyl-[acyl-carrier protein] reductase
   a 3-oxohexanoyl-[acp] + NADPH + H+ → NADP+ + a (3R)-3-hydroxyhexanoyl-[acp]  (cytosol)
   Genes: UTI89_C1218

7. 3-hydroxydecanoyl-[acyl-carrier-protein] dehydratase
   a (3R)-3-hydroxyhexanoyl-[acp] → H2O + a (2E)-hex-2-enoyl-[acp]  (cytosol)
   Genes: UTI89_C1019

8. trans hex-2-enoyl-[acp]-reductase
   a (2E)-hex-2-enoyl-[acp] + NADH + H+ → a hexanoyl-[acp] + NAD+  (cytosol)
   Genes: UTI89_C1561

9. 3-oxo-octanoyl-[acyl-carrier protein] synthase
   a malonyl-[acp] + H+ + a hexanoyl-[acp] → a 3-oxooctanoyl-[acp] + CO2 + a soluble [acyl-carrier protein]  (cytosol)
   Genes: (UTI89_C1221) or (UTI89_C2608) or (UTI89_C1216)

10. 3-oxo-octanoyl-[acyl-carrier protein] reductase
   a 3-oxooctanoyl-[acp] + H+ + NADPH → NADP+ + a (3R)-3-hydroxyoctanoyl-[acp]  (cytosol)
   Genes: UTI89_C1218

11. 3-hydroxydecanoyl-[acyl-carrier-protein] dehydratase
   a (3R)-3-hydroxyoctanoyl-[acp] → a (2E)-oct-2-enoyl-[acp] + H2O  (cytosol)
   Genes: UTI89_C1019

12. trans oct-2-enoyl-[acp] reductase
   a (2E)-oct-2-enoyl-[acp] + NADH + H+ → an octanoyl-[acp] + NAD+  (cytosol)
   Genes: UTI89_C1561

13. 3-oxo-decanoyl-[acyl-carrier protein] synthase
   an octanoyl-[acp] + a malonyl-[acp] + H+ → a 3-oxodecanoyl-[acp] + a soluble [acyl-carrier protein] + CO2  (cytosol)
   Genes: (UTI89_C1216) or (UTI89_C1221) or (UTI89_C2608)

14. 3-oxo-decanoyl-[acyl-carrier protein] reductase
   a 3-oxodecanoyl-[acp] + NADPH + H+ → NADP+ + a (3R)-3-hydroxydecanoyl-[acp]  (cytosol)
   Genes: UTI89_C1218

15. 3-hydroxydecanoyl-[acyl-carrier-protein] dehydratase
   a (3R)-3-hydroxydecanoyl-[acp] → a (2E)-dec-2-enoyl-[acp] + H2O  (cytosol)
   Genes: UTI89_C1019

16. trans-Δ2-decenoyl-[acp]-reductase
   a (2E)-dec-2-enoyl-[acp] + NADH + H+ → a decanoyl-[acyl-carrier protein] + NAD+  (cytosol)
   Genes: UTI89_C1561

17. 3-oxo-dodecanoyl-[acyl-carrier protein] synthase
   a decanoyl-[acyl-carrier protein] + a malonyl-[acp] + H+ → CO2 + a soluble [acyl-carrier protein] + a 3-oxododecanoyl-[acp]  (cytosol)
   Genes: (UTI89_C1221) or (UTI89_C2608) or (UTI89_C1216)

18. 3-oxo-dodecanoyl-[acyl-carrier protein] reductase
   a 3-oxododecanoyl-[acp] + NADPH + H+ → a (3R)-3-hydroxydodecanoyl-[acp] + NADP+  (cytosol)
   Genes: UTI89_C1218

19. 3-hydroxydecanoyl-[acyl-carrier-protein] dehydratase
   a (3R)-3-hydroxydodecanoyl-[acp] → a (2E)-dodec-2-enoyl-[acp] + H2O  (cytosol)
   Genes: UTI89_C1019

20. trans dodec-2-enoyl-[acp] reductase
   a (2E)-dodec-2-enoyl-[acp] + NADH + H+ → NAD+ + a dodecanoyl-[acp]  (cytosol)
   Genes: UTI89_C1561

21. bifunctional beta-ketoacyl-ACP synthase I/malonyl-ACP decarboxylase
   H+ + a dodecanoyl-[acp] + a malonyl-[acp] → a 3-oxotetradecanoyl-[acp] + a soluble [acyl-carrier protein] + CO2  (cytosol)
   Genes: (UTI89_C2608) or (UTI89_C1216) or (UTI89_C1221)

22. 3-oxo-meristoyl-[acyl-carrier protein] reductase
   a 3-oxotetradecanoyl-[acp] + NADPH + H+ → NADP+ + a (3R)-3-hydroxytetradecanoyl-[acp]  (cytosol)
   Genes: UTI89_C1218

23. 3-hydroxydecanoyl-[acyl-carrier-protein] dehydratase
   a (3R)-3-hydroxytetradecanoyl-[acp] → a (2E)-tetradec-2-enoyl-[acp] + H2O  (cytosol)
   Genes: UTI89_C1019

24. trans tetradec-2-enoyl-[acp] reductase
   a (2E)-tetradec-2-enoyl-[acp] + NADH + H+ → a myristoyl-[acp] + NAD+  (cytosol)
   Genes: UTI89_C1561

25. 3-oxo-palmitoyl-[acyl-carrier protein] synthase
   a myristoyl-[acp] + a malonyl-[acp] + H+ → a 3-oxohexadecanoyl-[acp] + CO2 + a soluble [acyl-carrier protein]  (cytosol)
   Genes: (UTI89_C1216) or (UTI89_C1221) or (UTI89_C2608)

26. 3-oxo-palmitoyl-[acyl-carrier protein] reductase
   NADPH + a 3-oxohexadecanoyl-[acp] + H+ → a (3R)-3-hydroxyhexadecanoyl-[acp] + NADP+  (cytosol)
   Genes: UTI89_C1218

27. 3-hydroxydecanoyl-[acyl-carrier-protein] dehydratase
   a (3R)-3-hydroxyhexadecanoyl-[acp] → H2O + a (2E)-hexadec-2-enoyl-[acp]  (cytosol)
   Genes: UTI89_C1019

28. trans hexadecenoyl-[acp] reductase
   NADH + H+ + a (2E)-hexadec-2-enoyl-[acp] → a palmitoyl-[acp] + NAD+  (cytosol)
   Genes: UTI89_C1561

29. long chain fatty acid CoA-ligase
   palmitate + CoA + ATP → palmitoyl-CoA + diphosphate + AMP  (cytosol)
   Genes: (UTI89_C1999) or (UTI89_C2907)

Genes: UTI89_C1019, UTI89_C1999, UTI89_C2907, UTI89_C1218, UTI89_C1216, UTI89_C1221, UTI89_C2608, UTI89_C1561

Subsystem: palmitate biosynthesis II (type II fatty acid synthase)